AGORA2 Ureaplasma parvum serovar 6 str ATCC 27818: Vitamin B12 metabolism
Organism: Ureaplasma parvum serovar 6 str ATCC 27818
6 reactions.

reaction | equation | compartment | EC | gene rule | PMID
CBIAT: Cobinamide adenyltransferase | ATP + Cobinamide + H+ <-> Adenosyl cobinamide + triphosphate(5-) | cytosol | 2.5.1.17 | - | -
ADOCBIK: Adenosyl cobinamide kinase | Adenosyl cobinamide + ATP -> Adenosyl cobinamide phosphate + ADP + H+ | cytosol | 2.7.1.156 | - | -
ACBIPGT: Adenosyl cobinamide phosphate guanyltransferase | Adenosyl cobinamide phosphate + GTP + H+ -> Adenosine-GDP-cobinamide + Diphosphate | cytosol | 2.7.1.156 | - | -
ADOCBLS: Adenosylcobalamin 5-phosphate synthase | Adenosine-GDP-cobinamide + N1-(alpha-D-ribosyl)-5,6-dimethylbenzimidazole -> Adenosylcobalamin + GMP + H+ | cytosol | 3.1.3.73 | - | -
CPPPGO2: Oxygen Independent coproporphyrinogen-III oxidase | 2 S-Adenosyl-L-methionine + Coproporphyrinogen III -> 2 CO2 + 2 5-Deoxyadenosine + 2 L-methionine + Protoporphyrinogen IX | cytosol | 1.3.99.22 | - | -
RZ5PP: alpha-ribazole 5-phosphate phosphatase | N1-(5-Phospho-alpha-D-ribosyl)-5,6-dimethylbenzimidazole + H2O -> phosphate + N1-(alpha-D-ribosyl)-5,6-dimethylbenzimidazole | cytosol | 3.1.3.- | - | -